Pathway: Biosynthesis of cofactors - Acinetobacter sp. Tol 5 (part 2 of 2)
KEGG pathway aciz01240
Organism: Acinetobacter sp. Tol 5 (Prokaryotes > Bacteria > other Gammaproteobacteria > Acinetobacter)
Derived from the reference map by orthology, which does not show that the pathway is active here.

Riboflavin biosynthesis, plants and bacteria, GTP => riboflavin/FMN/FAD (module M00125, partly present):
5. New starting compound: D-Ribulose 5-phosphate => L-3,4-Dihydroxybutan-2-one 4-phosphate. D-Ribulose 5-phosphate <=> L-3,4-Dihydroxybutan-2-one 4-phosphate + Formate (R07281, EC 4.1.99.12). Catalysed by 3,4-dihydroxy 2-butanone 4-phosphate synthase: ribB_2 (TOL5_32270); 3,4-dihydroxy 2-butanone 4-phosphate synthase / GTP cyclohydrolase II: ribB_1.
6. 5-Amino-6-(1-D-ribitylamino)uracil + L-3,4-Dihydroxybutan-2-one 4-phosphate => 6,7-Dimethyl-8-(D-ribityl)lumazine. 5-Amino-6-(1-D-ribitylamino)uracil + L-3,4-Dihydroxybutan-2-one 4-phosphate <=> 6,7-Dimethyl-8-(D-ribityl)lumazine + 2 H2O + Orthophosphate (R04457, EC 2.5.1.78). Catalysed by 6,7-dimethyl-8-ribityllumazine synthase: ribE (TOL5_00960).
7. 6,7-Dimethyl-8-(D-ribityl)lumazine => Riboflavin. 2 6,7-Dimethyl-8-(D-ribityl)lumazine <=> Riboflavin + 5-Amino-6-(1-D-ribitylamino)uracil (R00066, EC 2.5.1.9). Catalysed by riboflavin synthase: TOL5_38900, ribC (TOL5_39720).
8. Riboflavin => FMN. Reaction R00549. No gene is listed for this step.
9. FMN => FAD. Reaction R00161. No gene is listed for this step.

De novo pyrimidine biosynthesis, glutamine (+ PRPP) => UMP (module M00051, partly present):
1. L-Glutamine => Carbamoyl phosphate. 2 ATP + L-Glutamine + HCO3- + H2O <=> 2 ADP + Orthophosphate + L-Glutamate + Carbamoyl phosphate (R00575, EC 6.3.5.5). Catalysed by carbamoyl-phosphate synthase large subunit: carB (TOL5_11210); carbamoyl-phosphate synthase small subunit: carA (TOL5_11220).
2. Carbamoyl phosphate => N-Carbamoyl-L-aspartate. Carbamoyl phosphate + L-Aspartate <=> Orthophosphate + N-Carbamoyl-L-aspartate (R01397, EC 2.1.3.2). Catalysed by aspartate carbamoyltransferase catalytic subunit: pyrB (TOL5_25180).
3. N-Carbamoyl-L-aspartate => (S)-Dihydroorotate. (S)-Dihydroorotate + H2O <=> N-Carbamoyl-L-aspartate (R01993, EC 3.5.2.3). Catalysed by dihydroorotase: pyrX (TOL5_25170), pyrC (TOL5_31600).
4. (S)-Dihydroorotate => Orotate. (S)-Dihydroorotate + Quinone <=> Orotate + Hydroquinone (R01868, EC 1.3.5.2). Catalysed by dihydroorotate dehydrogenase: pyrD (TOL5_17110).
5. Orotate + 5-Phospho-alpha-D-ribose 1-diphosphate => Orotidine 5'-phosphate. Orotidine 5'-phosphate + Diphosphate <=> Orotate + 5-Phospho-alpha-D-ribose 1-diphosphate (R01870, EC 2.4.2.10). Catalysed by orotate phosphoribosyltransferase: pyrE (TOL5_01620).
6. Orotidine 5'-phosphate => UMP. Orotidine 5'-phosphate <=> UMP + CO2 (R00965, EC 4.1.1.23). Catalysed by orotidine-5'-phosphate decarboxylase: pyrF (TOL5_23010).

NAD biosynthesis, aspartate => quinolinate => NAD (module M00115, partly present):
1. L-Aspartate => Iminoaspartate. L-Aspartate + Oxygen <=> Iminoaspartate + Hydrogen peroxide (R00481, EC 1.4.3.16). Catalysed by L-aspartate oxidase: nadB (TOL5_12240). Alternatively: L-Aspartate + NAD+ <=> Iminoaspartate + NADH + H+ (R07410, EC 1.4.1.21). Catalysed by aspartate dehydrogenase: nadX (TOL5_26370). Alternatively: L-Aspartate + NADP+ <=> Iminoaspartate + NADPH + H+ (R07407, EC 1.4.1.21). Catalysed by aspartate dehydrogenase: nadX.
2. Iminoaspartate => Quinolinate. Quinolinate + 2 H2O + Orthophosphate <=> Iminoaspartate + Glycerone phosphate (R04292, EC 2.5.1.72). Catalysed by quinolinate synthase: nadA (TOL5_06380).
3. Quinolinate => Nicotinate D-ribonucleotide. Nicotinate D-ribonucleotide + Diphosphate + CO2 <=> Quinolinate + 5-Phospho-alpha-D-ribose 1-diphosphate (R03348, EC 2.4.2.19). Catalysed by nicotinate-nucleotide pyrophosphorylase (carboxylating): nadC (TOL5_41880).
4. Nicotinate D-ribonucleotide => Deamino-NAD+. Reaction R03005. No gene is listed for this step.
5. Deamino-NAD+ => NAD+. ATP + Deamino-NAD+ + L-Glutamine + H2O <=> AMP + Diphosphate + NAD+ + L-Glutamate (R00257, EC 6.3.5.1). Catalysed by NAD+ synthase (glutamine-hydrolysing): nadE2 (TOL5_11310).

Pyridoxal phosphate biosynthesis, erythrose-4P => pyridoxal-P (module M00124, partly present):
1. D-Erythrose 4-phosphate <=> 4-Phospho-D-erythronate. Reaction R01825. No gene is listed for this step.
2. 4-Phospho-D-erythronate <=> 2-Oxo-3-hydroxy-4-phosphobutanoate. 4-Phospho-D-erythronate + NAD+ <=> 2-Oxo-3-hydroxy-4-phosphobutanoate + NADH + H+ (R04210, EC 1.1.1.290). Catalysed by erythronate-4-phosphate dehydrogenase: pdxB (TOL5_12570).
3. 2-Oxo-3-hydroxy-4-phosphobutanoate <=> O-Phospho-4-hydroxy-L-threonine. O-Phospho-4-hydroxy-L-threonine + 2-Oxoglutarate <=> 2-Oxo-3-hydroxy-4-phosphobutanoate + L-Glutamate (R05085, EC 2.6.1.52). Catalysed by phosphoserine aminotransferase: serC (TOL5_15640).
4. O-Phospho-4-hydroxy-L-threonine => 2-Amino-3-oxo-4-phosphonooxybutyrate. O-Phospho-4-hydroxy-L-threonine + NAD+ <=> 2-Amino-3-oxo-4-phosphonooxybutyrate + NADH + H+ (R05681, EC 1.1.1.262). Catalysed by 4-hydroxythreonine-4-phosphate dehydrogenase: pdxA (TOL5_08570).
5. 2-Amino-3-oxo-4-phosphonooxybutyrate => 3-Amino-2-oxopropyl phosphate. 2-Amino-3-oxo-4-phosphonooxybutyrate <=> 3-Amino-2-oxopropyl phosphate + CO2 (R07406, EC 1.1.1.262). Catalysed by 4-hydroxythreonine-4-phosphate dehydrogenase: pdxA.
6. 3-Amino-2-oxopropyl phosphate => Pyridoxine phosphate. 3-Amino-2-oxopropyl phosphate + 1-Deoxy-D-xylulose 5-phosphate <=> Pyridoxine phosphate + Orthophosphate + 2 H2O (R05838, EC 2.6.99.2). Catalysed by pyridoxine 5-phosphate synthase: pdxJ (TOL5_12380).
7. Pyridoxine phosphate => Pyridoxal phosphate. Pyridoxine phosphate + Oxygen <=> Hydrogen peroxide + Pyridoxal phosphate (R00278, EC 1.4.3.5). Catalysed by pyridoxamine 5'-phosphate oxidase: pdxH (TOL5_01840), TOL5_35020.

Tetrahydrofolate biosynthesis, mediated by ribA and trpF, GTP => THF (module M00840, partly present):
1. GTP => 2,5-Diamino-6-(5-phospho-D-ribosylamino)pyrimidin-4(3H)-one. Reaction R00425 (ribA, ribB_1), as in step 1 of module M00125.
2. 2,5-Diamino-6-(5-phospho-D-ribosylamino)pyrimidin-4(3H)-one => Dihydroneopterin phosphate. Reaction R11072. No gene is listed for this step.
3. Dihydroneopterin phosphate => 7,8-Dihydroneopterin. Reaction R04621. No gene is listed for this step.
4. 7,8-Dihydroneopterin => 6-(Hydroxymethyl)-7,8-dihydropterin. 7,8-Dihydroneopterin <=> Glycolaldehyde + 6-(Hydroxymethyl)-7,8-dihydropterin (R03504, EC 4.1.2.25). Catalysed by 7,8-dihydroneopterin aldolase/epimerase/oxygenase: folB (TOL5_24250).
5. 6-(Hydroxymethyl)-7,8-dihydropterin => 6-Hydroxymethyl-7,8-dihydropterin diphosphate. ATP + 6-(Hydroxymethyl)-7,8-dihydropterin <=> AMP + 6-Hydroxymethyl-7,8-dihydropterin diphosphate (R03503, EC 2.7.6.3). Catalysed by 2-amino-4-hydroxy-6-hydroxymethyldihydropteridine diphosphokinase: TOL5_24240, folK (TOL5_36430).
6. From the product of step 4: 6-(Hydroxymethyl)-7,8-dihydropterin => Dihydropteroate. 6-(Hydroxymethyl)-7,8-dihydropterin + 4-Aminobenzoate <=> Dihydropteroate + H2O (R03066, EC 2.5.1.15). Catalysed by dihydropteroate synthase: folP (TOL5_11280).
7. From the product of step 5: 6-Hydroxymethyl-7,8-dihydropterin diphosphate => Dihydropteroate. 6-Hydroxymethyl-7,8-dihydropterin diphosphate + 4-Aminobenzoate <=> Diphosphate + Dihydropteroate (R03067, EC 2.5.1.15). Catalysed by dihydropteroate synthase: folP.
8. Dihydropteroate => Dihydrofolate. Reaction R02237. No gene is listed for this step.
9. Dihydrofolate <=> Tetrahydrofolate. Tetrahydrofolate + NAD+ <=> Dihydrofolate + NADH + H+ (R00936, EC 1.5.1.3). Catalysed by dihydrofolate reductase: dfrA17 (TOL5_06460). Alternatively: Tetrahydrofolate + NADP+ <=> Dihydrofolate + NADPH + H+ (R00939, EC 1.5.1.3). Catalysed by dihydrofolate reductase: dfrA17.

Thiamine biosynthesis, prokaryotes, AIR (+ DXP/glycine) => TMP/TPP (module M00895, partly present):
1. Sulfur-carrier protein => Adenylyl-[sulfur-carrier protein]. Reaction R07459. No gene is listed for this step.
2. Adenylyl-[sulfur-carrier protein] => Thiocarboxy-[sulfur-carrier protein]. Reaction R07461. No gene is listed for this step.
3. New starting compound: Glycine => Iminoglycine. Glycine + Oxygen <=> Iminoglycine + Hydrogen peroxide (R07463, EC 1.4.3.19). Catalysed by glycine oxidase: TOL5_33860.
4. 1-Deoxy-D-xylulose 5-phosphate + Iminoglycine + Thiocarboxy-[sulfur-carrier protein] => 2-[(2R,5Z)-2-Carboxy-4-methylthiazol-5(2H)-ylidene]ethyl phosphate. 1-Deoxy-D-xylulose 5-phosphate + Iminoglycine + Thiocarboxy-[sulfur-carrier protein] <=> 2-[(2R,5Z)-2-Carboxy-4-methylthiazol-5(2H)-ylidene]ethyl phosphate + Sulfur-carrier protein + 2 H2O (R10247, EC 2.8.1.10). Catalysed by thiazole synthase: thiG (TOL5_16980).
5. 2-[(2R,5Z)-2-Carboxy-4-methylthiazol-5(2H)-ylidene]ethyl phosphate => 2-(2-Carboxy-4-methylthiazol-5-yl)ethyl phosphate. Reaction R09977. No gene is listed for this step.
6. New starting compound: Aminoimidazole ribotide => 4-Amino-2-methyl-5-(phosphooxymethyl)pyrimidine. Aminoimidazole ribotide + S-Adenosyl-L-methionine <=> 4-Amino-2-methyl-5-(phosphooxymethyl)pyrimidine + 5'-Deoxyadenosine + L-Methionine + Formate + CO (R03472, EC 4.1.99.17). Catalysed by phosphomethylpyrimidine synthase: thiC (TOL5_39640).
7. 4-Amino-2-methyl-5-(phosphooxymethyl)pyrimidine => 4-Amino-5-hydroxymethyl-2-methylpyrimidine diphosphate. ATP + 4-Amino-2-methyl-5-(phosphooxymethyl)pyrimidine <=> ADP + 4-Amino-5-hydroxymethyl-2-methylpyrimidine diphosphate (R04509, EC 2.7.4.7). Catalysed by hydroxymethylpyrimidine/phosphomethylpyrimidine kinase: thiD (TOL5_07580).
8. 4-Amino-5-hydroxymethyl-2-methylpyrimidine diphosphate + 2-(2-Carboxy-4-methylthiazol-5-yl)ethyl phosphate => Thiamin monophosphate. 4-Amino-5-hydroxymethyl-2-methylpyrimidine diphosphate + 2-(2-Carboxy-4-methylthiazol-5-yl)ethyl phosphate <=> Thiamin monophosphate + Diphosphate + CO2 (R10712, EC 2.5.1.3). Catalysed by thiamine-phosphate pyrophosphorylase: thiE (TOL5_29140).
9. Thiamin monophosphate => Thiamin diphosphate. ATP + Thiamin monophosphate <=> ADP + Thiamin diphosphate (R00617, EC 2.7.4.16). Catalysed by thiamine-monophosphate kinase: thiL (TOL5_00940).

C1-unit interconversion, prokaryotes (module M00140, partly present):
1. Tetrahydrofolate => 5,10-Methylenetetrahydrofolate. 5,10-Methylenetetrahydrofolate + Glycine + H2O <=> Tetrahydrofolate + L-Serine (R00945, EC 2.1.2.1). Catalysed by glycine hydroxymethyltransferase: glyA (TOL5_29340).
2. 5,10-Methylenetetrahydrofolate <=> 5,10-Methenyltetrahydrofolate. 5,10-Methylenetetrahydrofolate + NADP+ <=> 5,10-Methenyltetrahydrofolate + NADPH (R01220, EC 1.5.1.5). Catalysed by methylenetetrahydrofolate dehydrogenase (NADP+) / methenyltetrahydrofolate cyclohydrolase: folD (TOL5_32020).
3. 5,10-Methenyltetrahydrofolate <=> 10-Formyltetrahydrofolate. 5,10-Methenyltetrahydrofolate + H2O <=> 10-Formyltetrahydrofolate + H+ (R01655, EC 3.5.4.9). Catalysed by methylenetetrahydrofolate dehydrogenase (NADP+) / methenyltetrahydrofolate cyclohydrolase: folD.
4. 10-Formyltetrahydrofolate => Tetrahydrofolate. Reaction R00943. No gene is listed for this step.

Molybdenum cofactor biosynthesis, GTP => molybdenum cofactor (module M00880, partly present):
1. GTP => (8S)-3',8-Cyclo-7,8-dihydroguanosine 5'-triphosphate. GTP + S-Adenosyl-L-methionine + Reduced acceptor <=> (8S)-3',8-Cyclo-7,8-dihydroguanosine 5'-triphosphate + 5'-Deoxyadenosine + L-Methionine + Acceptor (R09394, EC 4.1.99.22). Catalysed by GTP 3',8-cyclase: moaA (TOL5_14540).
2. (8S)-3',8-Cyclo-7,8-dihydroguanosine 5'-triphosphate => Precursor Z. (8S)-3',8-Cyclo-7,8-dihydroguanosine 5'-triphosphate + H2O <=> Precursor Z + Diphosphate (R11372, EC 4.6.1.17). Catalysed by cyclic pyranopterin monophosphate synthase: moaCB (TOL5_14570).
3. Precursor Z => Molybdopterin. Precursor Z + 2 Thiocarboxy-[sulfur-carrier protein] <=> Molybdopterin + 2 Sulfur-carrier protein (R09395, EC 2.8.1.12). Catalysed by molybdopterin synthase catalytic subunit: moaE (TOL5_14560).
4. Molybdopterin => Adenylated molybdopterin. Reaction R09726. No gene is listed for this step.
5. Adenylated molybdopterin => Molybdoenzyme molybdenum cofactor. Reaction R09735. No gene is listed for this step.

Further reactions:
* Demethylmenaquinol => Menaquinol. Demethylmenaquinol + S-Adenosyl-L-methionine <=> Menaquinol + S-Adenosyl-L-homocysteine (R09736, EC 2.1.1.163). Catalysed by demethylmenaquinone methyltransferase / 2-methoxy-6-polyprenyl-1,4-benzoquinol methylase: ubiE.
* Coproporphyrin III => Fe-coproporphyrin III. Fe-coproporphyrin III + 2 H+ <=> Coproporphyrin III + Fe2+ (R11329, EC 4.99.1.9). Catalysed by protoporphyrin/coproporphyrin ferrochelatase: hemH.
* D-Glucose 1-phosphate => UDP-glucose. UTP + D-Glucose 1-phosphate <=> Diphosphate + UDP-glucose (R00289, EC 2.7.7.9). Catalysed by UTP--glucose-1-phosphate uridylyltransferase: galU (TOL5_41700).
* UDP-glucose => UDP-glucuronate. UDP-glucose + H2O + 2 NAD+ <=> UDP-glucuronate + 2 NADH + 2 H+ (R00286, EC 1.1.1.22). Catalysed by UDPglucose 6-dehydrogenase: ugd (TOL5_34880), udg (TOL5_41690).
* Thiamin monophosphate => Thiamine. Thiamin monophosphate + H2O <=> Thiamine + Orthophosphate (R02135, EC 3.1.3.1). Catalysed by alkaline phosphatase: TOL5_26930.
* 8-Amino-7-(carboxyamino)nonanoate => Dethiobiotin. 8-Amino-7-(carboxyamino)nonanoate + ATP <=> Dethiobiotin + ADP + Orthophosphate (R12934, EC 6.3.3.3). Catalysed by dethiobiotin synthetase: bioD.
* 7,8-Dihydroneopterin 3'-triphosphate => 7,8-Dihydroneopterin. 7,8-Dihydroneopterin 3'-triphosphate + 3 H2O <=> 7,8-Dihydroneopterin + 3 Orthophosphate (R04620, EC 3.1.3.1). Catalysed by alkaline phosphatase: TOL5_26930; alkaline phosphatase D: phoD (TOL5_32040).
* Chorismate => 4-Amino-4-deoxychorismate. Chorismate + L-Glutamine <=> 4-Amino-4-deoxychorismate + L-Glutamate (R01716, EC 2.6.1.85). Catalysed by para-aminobenzoate synthetase component I: pabB (TOL5_07300).
* 4-Amino-4-deoxychorismate => 4-Aminobenzoate. 4-Amino-4-deoxychorismate <=> 4-Aminobenzoate + Pyruvate (R05553, EC 4.1.3.38). Catalysed by 4-amino-4-deoxychorismate lyase: pabC (TOL5_12160).
* Phylloquinone => Phylloquinol. Phylloquinone + NADH + H+ <=> Phylloquinol + NAD+ (R03816, EC 1.6.5.2). Catalysed by NAD(P)H dehydrogenase (quinone): nqO2 (TOL5_03180); NAD(P)H dehydrogenase (quinone): qorB (TOL5_26060).
* Heme => Heme O. Heme + H2O + trans,trans-Farnesyl diphosphate <=> Heme O + Diphosphate (R07411, EC 2.5.1.141). Catalysed by heme o synthase: cyoE (TOL5_16620).
* GTP => 7,8-Dihydroneopterin 3'-triphosphate. GTP + H2O <=> 7,8-Dihydroneopterin 3'-triphosphate + Formate (R00424, EC 3.5.4.16). Catalysed by GTP cyclohydrolase IA: folE (TOL5_15080).
* 7,8-Dihydroneopterin 3'-triphosphate => 6-Pyruvoyltetrahydropterin. 7,8-Dihydroneopterin 3'-triphosphate <=> 6-Pyruvoyltetrahydropterin + Triphosphate (R04286, EC 4.2.3.12). Catalysed by 6-pyruvoyltetrahydropterin/6-carboxytetrahydropterin synthase: TOL5_23130.
* 4-Methyl-5-(2-phosphooxyethyl)thiazole + 4-Amino-5-hydroxymethyl-2-methylpyrimidine diphosphate => Thiamin monophosphate. 4-Amino-5-hydroxymethyl-2-methylpyrimidine diphosphate + 4-Methyl-5-(2-phosphooxyethyl)thiazole <=> Diphosphate + Thiamin monophosphate (R03223, EC 2.5.1.3). Catalysed by thiamine-phosphate pyrophosphorylase: thiE.
* Menaquinone => Menaquinol. Menaquinone + H+ + NADH <=> Menaquinol + NAD+ (R02964, EC 1.6.5.2). Catalysed by NAD(P)H dehydrogenase (quinone): nqO2; NAD(P)H dehydrogenase (quinone): qorB.
* NAD+ => NADP+. ATP + NAD+ <=> ADP + NADP+ (R00104, EC 2.7.1.23). Catalysed by NAD+ kinase: nadK (TOL5_28970).
* Dihydrofolate <=> Folate. Dihydrofolate + NAD+ <=> Folate + NADH + H+ (R02235, EC 1.5.1.3). Catalysed by dihydrofolate reductase: dfrA17.
* Folate => Tetrahydrofolate. Tetrahydrofolate + 2 NAD+ <=> Folate + 2 NADH + 2 H+ (R00937, EC 1.5.1.3). Catalysed by dihydrofolate reductase: dfrA17.
* Folate => Tetrahydrofolate. Tetrahydrofolate + 2 NADP+ <=> Folate + 2 NADPH + 2 H+ (R00940, EC 1.5.1.3). Catalysed by dihydrofolate reductase: dfrA17.
* Dihydrofolate <=> Folate. Dihydrofolate + NADP+ <=> Folate + NADPH + H+ (R02236, EC 1.5.1.3). Catalysed by dihydrofolate reductase: dfrA17.
* UDP-glucuronate <=> UDP-D-galacturonate (R01385, EC 5.1.3.6). Catalysed by UDP-glucuronate 4-epimerase: rfbB_1 (TOL5_34890).
* Thiamine => 5-(2-Hydroxyethyl)-4-methylthiazole + 4-Amino-5-hydroxymethyl-2-methylpyrimidine. Thiamine + H2O <=> 4-Amino-5-hydroxymethyl-2-methylpyrimidine + 5-(2-Hydroxyethyl)-4-methylthiazole + H+ (R02133, EC 3.5.99.2). Catalysed by thiaminase (transcriptional activator TenA): thiED (TOL5_02000).
* 4-Amino-5-hydroxymethyl-2-methylpyrimidine => 4-Amino-2-methyl-5-(phosphooxymethyl)pyrimidine. ATP + 4-Amino-5-hydroxymethyl-2-methylpyrimidine <=> ADP + 4-Amino-2-methyl-5-(phosphooxymethyl)pyrimidine (R03471, EC 2.7.1.49). Catalysed by hydroxymethylpyrimidine/phosphomethylpyrimidine kinase: thiD.
* 5-(2-Hydroxyethyl)-4-methylthiazole => 4-Methyl-5-(2-phosphooxyethyl)thiazole. ATP + 5-(2-Hydroxyethyl)-4-methylthiazole <=> ADP + 4-Methyl-5-(2-phosphooxyethyl)thiazole (R04448, EC 2.7.1.50). Catalysed by hydroxyethylthiazole kinase: thiM (TOL5_18180).
* Enzyme N6-(dihydrolipoyl)lysine <=> Enzyme N6-(lipoyl)lysine. Enzyme N6-(dihydrolipoyl)lysine + NAD+ <=> Enzyme N6-(lipoyl)lysine + NADH + H+ (R07618, EC 1.8.1.4). Catalysed by dihydrolipoyl dehydrogenase: TOL5_10010.
* L-Methionine => S-Adenosyl-L-methionine. Orthophosphate + Diphosphate + S-Adenosyl-L-methionine <=> ATP + L-Methionine + H2O (R00177, EC 2.5.1.6). Catalysed by S-adenosylmethionine synthetase: metK (TOL5_17270).
* Nicotinamide => Nicotinate. Nicotinamide + H2O <=> Nicotinate + Ammonia (R01268, EC 3.5.1.19). Catalysed by nicotinamidase/pyrazinamidase: pncA (TOL5_00790).
* Nicotinate => Nicotinate D-ribonucleotide. Nicotinate D-ribonucleotide + Diphosphate + ADP + Orthophosphate <=> Nicotinate + 5-Phospho-alpha-D-ribose 1-diphosphate + ATP + H2O + H+ (R01724, EC 6.3.4.21). Catalysed by nicotinate phosphoribosyltransferase: pncB (TOL5_01030).
* Cob(I)alamin => Cobamide coenzyme. ATP + Cob(I)alamin <=> Triphosphate + Cobamide coenzyme (R01492, EC 2.5.1.17). Catalysed by cob(I)alamin adenosyltransferase: TOL5_36280.
* L-Cysteine => [Enzyme]-S-sulfanylcysteine. [Enzyme]-cysteine + L-Cysteine <=> [Enzyme]-S-sulfanylcysteine + L-Alanine (R07460, EC 2.8.1.7). Catalysed by cysteine desulfurase: iscS (TOL5_22230).
* 7,8-Dihydrobiopterin => Tetrahydrobiopterin. Tetrahydrobiopterin + NADP+ <=> 7,8-Dihydrobiopterin + NADPH + H+ (R11765, EC 1.5.1.3). Catalysed by dihydrofolate reductase: dfrA17.

Modules complete in this genome:
* Adenine ribonucleotide biosynthesis, IMP => ADP,ATP (M00049)
* Pyrimidine ribonucleotide biosynthesis, UMP => UDP/UTP,CDP/CTP (M00052)
* Glutathione biosynthesis, glutamate => glutathione (M00118)
* Pantothenate biosynthesis, valine/L-aspartate => pantothenate (M00119)
* Coenzyme A biosynthesis, pantothenate => CoA (M00120)
* Heme biosynthesis, plants and bacteria, glutamate => heme (M00121)
* Biotin biosynthesis, pimeloyl-ACP/CoA => biotin (M00123)
* Pimeloyl-ACP biosynthesis, BioC-BioH pathway, malonyl-ACP => pimeloyl-ACP (M00572)
* Siroheme biosynthesis, glutamyl-tRNA => siroheme (M00846)
* Lipoic acid biosynthesis, plants and bacteria, octanoyl-ACP => dihydrolipoyl-E2/H (M00881)
